One subsystem of Acidobacteriota (hariszaf/metabolic_toy_model), a genome-scale metabolic model of an organism or community that the file does not name: 3 reactions and 8 genes.
The model file names no subsystems; reactions are grouped by the subsystem or pathway that their identifiers have in BiGG, VMH, KEGG or MetaCyc, so a group may be only a fragment of its pathway.

- H2O2 + 2 GSH → 2 H2O + Oxidized glutathione in the cytosol. Glutathione:hydrogen-peroxide oxidoreductase (EC 1.11.1.9), encoded by ENSB:Qyck2M0Izvm4o3L.
- H2O + GSH ⇌ L-Glutamate + Cys-Gly in the cytosol. glutathione gamma-glutamylaminopeptidase (EC 2.3.2.2, 3.4.19.13), encoded by ENSB:6Jg6eAN-yIaTxFC.
- H2O + Cys-Gly ⇌ Glycine + L-Cysteine in the cytosol. L-cysteinylglycine dipeptidase (EC 3.4.11.1, 3.4.11.2, 3.4.11.23), encoded by ENSB:ID35w-df7iyci50 or ENSB:P5MXhHHGN5XFt0j or ENSB:bZWLP_o58FQLEhi or ENSB:Pd-KZGqO9l1TiRM or ENSB:ebGmw3U5Kr2Mzzy or ENSB:JCFWXhhjmV-zsuv or ENSB:JCFWXhhjmV-zsuv.

Genes: ENSB:ID35w-df7iyci50, ENSB:P5MXhHHGN5XFt0j, ENSB:bZWLP_o58FQLEhi, ENSB:Pd-KZGqO9l1TiRM, ENSB:ebGmw3U5Kr2Mzzy, ENSB:JCFWXhhjmV-zsuv, ENSB:Qyck2M0Izvm4o3L, ENSB:6Jg6eAN-yIaTxFC

Subsystem: Glutathione metabolism